Fatty acid degradation (mitochondrial) in an organism or community that the file does not name
Subsystem of model_r1 (LabFisUFV/lista-GEM), a genome-scale metabolic model of an organism or community that the file does not name. It holds 60 reactions and 12 genes.

- hexacosanoyl-CoA + FAD <-> trans-hexacos-2-enoyl-CoA + FADH2 in the mitochondrion. acyl-CoA oxidase (hexacosanoyl-CoA) (EC 1.3.3.6), encoded by ODQ74381.1 or ODQ74381.1 or ODQ75649.1 or ODQ72738.1 or ODQ74381.1 or ODQ74381.1. Included by getModelFromHomology
- trans-hexacos-2-enoyl-CoA + H2O <-> (S)-3-hydroxyhexacosanoyl-CoA in the mitochondrion. 2-enoyl-CoA hydratase (3-hydroxyhexacosanoyl-CoA) (EC 4.2.1.119), encoded by ODQ69730.1. Included by getModelFromHomology
- (S)-3-hydroxyhexacosanoyl-CoA + NAD <-> 3-oxohexacosanoyl-CoA + H+ + NADH in the mitochondrion. 3-hydroxyacyl-CoA dehydrogenase (3-oxohexacosanoyl-CoA) (EC 1.1.1.35), encoded by ODQ71633.1. Included by getModelFromHomology
- 3-oxohexacosanoyl-CoA + CoA <-> tetracosanoyl-CoA + acetyl-CoA in the mitochondrion. acetyl-CoA C-acyltransferase (tetracosanoyl-CoA) (EC 2.3.1.16), encoded by ODQ70042.1 or ODQ73140.1 or ODQ74452.1. Included by getModelFromHomology
- tetracosanoyl-CoA + FAD <-> trans-tetracos-2-enoyl-CoA + FADH2 in the mitochondrion. acyl-CoA oxidase (tetracosanoyl-CoA) (EC 1.3.3.6), encoded by ODQ74381.1 or ODQ74381.1 or ODQ75649.1 or ODQ72738.1 or ODQ74381.1 or ODQ74381.1. Included by getModelFromHomology
- trans-tetracos-2-enoyl-CoA + H2O <-> (R)-3-hydroxytetracosanoyl-CoA in the mitochondrion. 2-enoyl-CoA hydratase (3-hydroxytetracosanoyl-CoA) (EC 4.2.1.119), encoded by ODQ69730.1. Included by getModelFromHomology
- (R)-3-hydroxytetracosanoyl-CoA + NAD <-> 3-oxotetracosanoyl-CoA + H+ + NADH in the mitochondrion. 3-hydroxyacyl-CoA dehydrogenase (3-oxotetracosanoyl-CoA) (EC 1.1.1.35), encoded by ODQ71633.1. Included by getModelFromHomology
- 3-oxotetracosanoyl-CoA + CoA <-> docosanoyl-CoA + acetyl-CoA in the mitochondrion. acetyl-CoA C-acyltransferase (docosanoyl-CoA) (EC 2.3.1.16), encoded by ODQ70042.1 or ODQ73140.1 or ODQ74452.1. Included by getModelFromHomology
- docosanoyl-CoA + FAD <-> trans-docos-2-enoyl-CoA + FADH2 in the mitochondrion. acyl-CoA oxidase (docosanoyl-CoA) (EC 1.3.3.6), encoded by ODQ74381.1 or ODQ74381.1 or ODQ75649.1 or ODQ72738.1 or ODQ74381.1 or ODQ74381.1. Included by getModelFromHomology
- trans-docos-2-enoyl-CoA + H2O <-> (R)-3-hydroxydocosanoyl-CoA in the mitochondrion. 2-enoyl-CoA hydratase (3-hydroxydocosanoyl-CoA) (EC 4.2.1.119), encoded by ODQ69730.1. Included by getModelFromHomology
- (R)-3-hydroxydocosanoyl-CoA + NAD <-> 3-oxodocosanoyl-CoA + H+ + NADH in the mitochondrion. 3-hydroxyacyl-CoA dehydrogenase (3-oxodocosanoyl-CoA) (EC 1.1.1.35), encoded by ODQ71633.1. Included by getModelFromHomology
- 3-oxodocosanoyl-CoA + CoA <-> icosanoyl-CoA + acetyl-CoA in the mitochondrion. acetyl-CoA C-acyltransferase (icosanoyl-CoA) (EC 2.3.1.16), encoded by ODQ70042.1 or ODQ73140.1 or ODQ74452.1. Included by getModelFromHomology
- icosanoyl-CoA + FAD <-> trans-icos-2-enoyl-CoA + FADH2 in the mitochondrion. acyl-CoA oxidase (icosanoyl-CoA) (EC 1.3.3.6), encoded by ODQ74381.1 or ODQ74381.1 or ODQ75649.1 or ODQ72738.1 or ODQ74381.1 or ODQ74381.1. Included by getModelFromHomology
- trans-icos-2-enoyl-CoA + H2O <-> (R)-3-hydroxyicosanoyl-CoA in the mitochondrion. 2-enoyl-CoA hydratase (3-hydroxyicosanoyl-CoA) (EC 4.2.1.119), encoded by ODQ69730.1. Included by getModelFromHomology
- (R)-3-hydroxyicosanoyl-CoA + NAD <-> 3-oxoicosanoyl-CoA + H+ + NADH in the mitochondrion. 3-hydroxyacyl-CoA dehydrogenase (3-oxoicosanoyl-CoA) (EC 1.1.1.35), encoded by ODQ71633.1. Included by getModelFromHomology
- 3-oxoicosanoyl-CoA + CoA <-> stearoyl-CoA + acetyl-CoA in the mitochondrion. acetyl-CoA C-acyltransferase (stearoyl-CoA) (EC 2.3.1.16), encoded by ODQ70042.1 or ODQ73140.1 or ODQ74452.1. Included by getModelFromHomology
- stearoyl-CoA + FAD <-> trans-octadec-2-enoyl-CoA + FADH2 in the mitochondrion. acyl-CoA oxidase (stearoyl-CoA) (EC 1.3.3.6), encoded by ODQ74381.1 or ODQ74381.1 or ODQ75649.1 or ODQ72738.1 or ODQ74381.1 or ODQ74381.1. Included by getModelFromHomology
- trans-octadec-2-enoyl-CoA + H2O <-> 3-hydroxyoctadecanoyl-CoA in the mitochondrion. 2-enoyl-CoA hydratase (3-hydroxyoctadecanoyl-CoA) (EC 4.2.1.119), encoded by ODQ69730.1. Included by getModelFromHomology
- 3-hydroxyoctadecanoyl-CoA + NAD <-> 3-oxooctadecanoyl-CoA + H+ + NADH in the mitochondrion. 3-hydroxyacyl-CoA dehydrogenase (3-oxooctadecanoyl-CoA) (EC 1.1.1.35), encoded by ODQ71633.1. Included by getModelFromHomology
- 3-oxooctadecanoyl-CoA + CoA <-> palmitoyl-CoA + acetyl-CoA in the mitochondrion. acetyl-CoA C-acyltransferase (palmitoyl-CoA) (EC 2.3.1.16), encoded by ODQ70042.1 or ODQ73140.1 or ODQ74452.1. Included by getModelFromHomology
- palmitoyl-CoA + FAD <-> hexadec-2-enoyl-CoA + FADH2 in the mitochondrion. acyl-CoA oxidase (palmitoyl-CoA) (EC 1.3.3.6), encoded by ODQ74381.1 or ODQ74381.1 or ODQ75649.1 or ODQ72738.1 or ODQ74381.1 or ODQ74381.1. Included by getModelFromHomology
- hexadec-2-enoyl-CoA + H2O <-> (S)-3-hydroxypalmitoyl-CoA in the mitochondrion. 2-enoyl-CoA hydratase (3-hydroxyhexadecanoyl-CoA) (EC 4.2.1.119), encoded by ODQ69730.1. Included by getModelFromHomology
- (S)-3-hydroxypalmitoyl-CoA + NAD <-> 3-oxopalmitoyl-CoA + H+ + NADH in the mitochondrion. 3-hydroxyacyl-CoA dehydrogenase (3-oxohexadecanoyl-CoA) (EC 1.1.1.35), encoded by ODQ71633.1. Included by getModelFromHomology
- 3-oxopalmitoyl-CoA + CoA <-> myristoyl-CoA + acetyl-CoA in the mitochondrion. acetyl-CoA C-acyltransferase (myristoyl-CoA) (EC 2.3.1.16), encoded by ODQ70042.1 or ODQ73140.1 or ODQ74452.1. Included by getModelFromHomology
- myristoyl-CoA + FAD <-> trans-tetradec-2-enoyl-CoA + FADH2 in the mitochondrion. acyl-CoA oxidase (tetradecanoyl-CoA) (EC 1.3.3.6), encoded by ODQ74381.1 or ODQ74381.1 or ODQ75649.1 or ODQ72738.1 or ODQ74381.1 or ODQ74381.1. Included by getModelFromHomology
- trans-tetradec-2-enoyl-CoA + H2O <-> (S)-3-hydroxytetradecanoyl-CoA in the mitochondrion. 2-enoyl-CoA hydratase (3-hydroxytetradecanoyl-CoA) (EC 4.2.1.119), encoded by ODQ69730.1. Included by getModelFromHomology
- (S)-3-hydroxytetradecanoyl-CoA + NAD <-> 3-oxotetradecanoyl-CoA + H+ + NADH in the mitochondrion. 3-hydroxyacyl-CoA dehydrogenase (3-oxotetradecanoyl-CoA) (EC 1.1.1.35), encoded by ODQ71633.1. Included by getModelFromHomology
- 3-oxotetradecanoyl-CoA + CoA <-> lauroyl-CoA + acetyl-CoA in the mitochondrion. acetyl-CoA C-acyltransferase (lauroyl-CoA) (EC 2.3.1.16), encoded by ODQ70042.1 or ODQ73140.1 or ODQ74452.1. Included by getModelFromHomology
- lauroyl-CoA + FAD <-> trans-dodec-2-enoyl-CoA + FADH2 in the mitochondrion. acyl-CoA oxidase (lauroyl-CoA) (EC 1.3.3.6), encoded by ODQ74381.1 or ODQ74381.1 or ODQ75649.1 or ODQ72738.1 or ODQ74381.1 or ODQ74381.1. Included by getModelFromHomology
- trans-dodec-2-enoyl-CoA + H2O <-> (R)-3-hydroxylauroyl-CoA in the mitochondrion. 2-enoyl-CoA hydratase (3-hydroxydodecanoyl-CoA) (EC 4.2.1.119), encoded by ODQ69730.1. Included by getModelFromHomology
- (R)-3-hydroxylauroyl-CoA + NAD <-> 3-oxolauroyl-CoA + H+ + NADH in the mitochondrion. 3-hydroxyacyl-CoA dehydrogenase (3-oxododecanoyl-CoA) (EC 1.1.1.35), encoded by ODQ71633.1. Included by getModelFromHomology
- 3-oxolauroyl-CoA + CoA <-> decanoyl-CoA + acetyl-CoA in the mitochondrion. acetyl-CoA C-acyltransferase (decanoyl-CoA) (EC 2.3.1.16), encoded by ODQ70042.1 or ODQ73140.1 or ODQ74452.1. Included by getModelFromHomology
- decanoyl-CoA + FAD <-> trans-dec-2-enoyl-CoA + FADH2 in the mitochondrion. acyl-CoA oxidase (decanoyl-CoA) (EC 1.3.3.6), encoded by ODQ74381.1 or ODQ74381.1 or ODQ75649.1 or ODQ72738.1 or ODQ74381.1 or ODQ74381.1. Included by getModelFromHomology
- trans-dec-2-enoyl-CoA + H2O <-> (R)-3-hydroxydecanoyl-CoA in the mitochondrion. 2-enoyl-CoA hydratase (3-hydroxydecanoyl-CoA) (EC 4.2.1.119), encoded by ODQ69730.1. Included by getModelFromHomology
- (R)-3-hydroxydecanoyl-CoA + NAD <-> 3-oxodecanoyl-CoA + H+ + NADH in the mitochondrion. 3-hydroxyacyl-CoA dehydrogenase (3-oxodecanoyl-CoA) (EC 1.1.1.35), encoded by ODQ71633.1. Included by getModelFromHomology
- 3-oxodecanoyl-CoA + CoA <-> octanoyl-CoA + acetyl-CoA in the mitochondrion. acetyl-CoA C-acyltransferase (octanoyl-CoA) (EC 2.3.1.16), encoded by ODQ70042.1 or ODQ73140.1 or ODQ74452.1. Included by getModelFromHomology
- octanoyl-CoA + FAD <-> trans-oct-2-enoyl-CoA + FADH2 in the mitochondrion. acyl-CoA oxidase (octanoyl-CoA) (EC 1.3.3.6), encoded by ODQ74381.1 or ODQ74381.1 or ODQ75649.1 or ODQ72738.1 or ODQ74381.1 or ODQ74381.1. Included by getModelFromHomology
- trans-oct-2-enoyl-CoA + H2O <-> (R)-3-hydroxyoctanoyl-CoA in the mitochondrion. 2-enoyl-CoA hydratase (3-hydroxyoctanoyl-CoA) (EC 4.2.1.119), encoded by ODQ69730.1. Included by getModelFromHomology
- (R)-3-hydroxyoctanoyl-CoA + NAD <-> 3-oxooctanoyl-CoA + H+ + NADH in the mitochondrion. 3-hydroxyacyl-CoA dehydrogenase (3-oxooctanoyl-CoA) (EC 1.1.1.35), encoded by ODQ71633.1. Included by getModelFromHomology
- 3-oxooctanoyl-CoA + CoA <-> hexanoyl-CoA + acetyl-CoA in the mitochondrion. acetyl-CoA C-acyltransferase (hexanoyl-CoA) (EC 2.3.1.16), encoded by ODQ70042.1 or ODQ73140.1 or ODQ74452.1. Included by getModelFromHomology
- hexanoyl-CoA + FAD <-> trans-hex-2-enoyl-CoA + FADH2 in the mitochondrion. acyl-CoA oxidase (hexanoyl-CoA) (EC 1.3.3.6), encoded by ODQ74381.1 or ODQ74381.1 or ODQ75649.1 or ODQ72738.1 or ODQ74381.1 or ODQ74381.1. Included by getModelFromHomology
- trans-hex-2-enoyl-CoA + H2O <-> (R)-3-hydroxyhexanoyl-CoA in the mitochondrion. 2-enoyl-CoA hydratase (3-hydroxyhexanoyl-CoA) (EC 4.2.1.119), encoded by ODQ69730.1. Included by getModelFromHomology
- (R)-3-hydroxyhexanoyl-CoA + NAD <-> 3-oxohexanoyl-CoA + H+ + NADH in the mitochondrion. 3-hydroxyacyl-CoA dehydrogenase (3-oxohexanoyl-CoA) (EC 1.1.1.35), encoded by ODQ71633.1. Included by getModelFromHomology
- 3-oxohexanoyl-CoA + CoA <-> butanoyl-CoA + acetyl-CoA in the mitochondrion. acetyl-CoA C-acyltransferase (butanoyl-CoA) (EC 2.3.1.16), encoded by ODQ70042.1 or ODQ73140.1 or ODQ74452.1. Included by getModelFromHomology
- butanoyl-CoA + FAD <-> trans-but-2-enoyl-CoA + FADH2 in the mitochondrion. acyl-CoA oxidase (butanoyl-CoA) (EC 1.3.3.6), encoded by ODQ74381.1 or ODQ74381.1 or ODQ75649.1 or ODQ72738.1 or ODQ74381.1 or ODQ74381.1. Included by getModelFromHomology
- trans-but-2-enoyl-CoA + H2O <-> (R)-3-hydroxybutanoyl-CoA in the mitochondrion. 2-enoyl-CoA hydratase (3-hydroxybutanoyl-CoA) (EC 4.2.1.119), encoded by ODQ69730.1. Included by getModelFromHomology
- (R)-3-hydroxybutanoyl-CoA + NAD <-> acetoacetyl-CoA + H+ + NADH in the mitochondrion. 3-hydroxyacyl-CoA dehydrogenase (3-oxobutanoyl-CoA) (EC 1.1.1.35), encoded by ODQ71633.1. Included by getModelFromHomology
- acetoacetyl-CoA + CoA -> 2 acetyl-CoA in the mitochondrion. acetyl-CoA C-acyltransferase (acetyl-CoA) (EC 2.3.1.16), encoded by ODQ70042.1 or ODQ73140.1 or ODQ74452.1. Included by getModelFromHomology
- (R)-carnitine + palmitoyl-CoA -> O-palmitoylcarnitine + CoA in the cytoplasm. cytoplasmatic carnitine acyltransferase (C16:0) (EC 2.3.1.7), encoded by ODQ72430.1. Included by getModelFromHomology
- O-palmitoylcarnitine [cytoplasm] + (R)-carnitine [mitochondrion] <-> O-palmitoylcarnitine [mitochondrion] + (R)-carnitine [cytoplasm]. fatty acylcarnitine transport (C16:0), encoded by ODQ70550.1 or ODQ72723.1 or ODQ76785.1. Included by getModelFromHomology
- (R)-carnitine + stearoyl-CoA -> O-stearoylcarnitine + CoA in the cytoplasm. cytoplasmatic carnitine acyltransferase (C18:0) (EC 2.3.1.7), encoded by ODQ72430.1. Included by getModelFromHomology
- O-stearoylcarnitine [cytoplasm] + (R)-carnitine [mitochondrion] <-> O-stearoylcarnitine [mitochondrion] + (R)-carnitine [cytoplasm]. fatty acylcarnitine transport (C18:0), encoded by ODQ70550.1 or ODQ72723.1 or ODQ76785.1. Included by getModelFromHomology
- (R)-carnitine + icosanoyl-CoA -> O-icosanoylcarnitine + CoA in the cytoplasm. cytoplasmatic carnitine acyltransferase (C20:0) (EC 2.3.1.7), encoded by ODQ72430.1. Included by getModelFromHomology
- O-icosanoylcarnitine [cytoplasm] + (R)-carnitine [mitochondrion] <-> O-icosanoylcarnitine [mitochondrion] + (R)-carnitine [cytoplasm]. fatty acylcarnitine transport (C20:0), encoded by ODQ70550.1 or ODQ72723.1 or ODQ76785.1. Included by getModelFromHomology
- (R)-carnitine + docosanoyl-CoA -> O-docosanoylcarnitine + CoA in the cytoplasm. cytoplasmatic carnitine acyltransferase (C22:0) (EC 2.3.1.7), encoded by ODQ72430.1. Included by getModelFromHomology
- O-docosanoylcarnitine [cytoplasm] + (R)-carnitine [mitochondrion] <-> O-docosanoylcarnitine [mitochondrion] + (R)-carnitine [cytoplasm]. fatty acylcarnitine transport (C22:0), encoded by ODQ70550.1 or ODQ72723.1 or ODQ76785.1. Included by getModelFromHomology
- (R)-carnitine + tetracosanoyl-CoA -> O-tetracosanoylcarnitine + CoA in the cytoplasm. cytoplasmatic carnitine acyltransferase (C24:0) (EC 2.3.1.7), encoded by ODQ72430.1. Included by getModelFromHomology
- O-tetracosanoylcarnitine [cytoplasm] + (R)-carnitine [mitochondrion] <-> O-tetracosanoylcarnitine [mitochondrion] + (R)-carnitine [cytoplasm]. fatty acylcarnitine transport (C24:0), encoded by ODQ70550.1 or ODQ72723.1 or ODQ76785.1. Included by getModelFromHomology
- (R)-carnitine + hexacosanoyl-CoA -> O-hexacosanoylcarnitine + CoA in the cytoplasm. cytoplasmatic carnitine acyltransferase (C26:0) (EC 2.3.1.7), encoded by ODQ72430.1. Included by getModelFromHomology
- O-hexacosanoylcarnitine [cytoplasm] + (R)-carnitine [mitochondrion] <-> O-hexacosanoylcarnitine [mitochondrion] + (R)-carnitine [cytoplasm]. fatty acylcarnitine transport (C26:0), encoded by ODQ70550.1 or ODQ72723.1 or ODQ76785.1. Included by getModelFromHomology